Cardiolipin Biosynthesis CL(18:2(9Z,12Z)/20:5(5Z,8Z,11Z,14Z,17Z)/18:2(9Z,12Z)/18:0) (SMP0658425)

Organism: Rattus norvegicus
Category: Metabolite Pathway / Metabolic
Propagated by homology from SMP0218

Summary:
Cardiolipin (CL) is an important component of the inner mitochondrial membrane where it constitutes about 20% of the total lipid composition. It is essential for the optimal function of numerous enzymes that are involved in mitochondrial energy metabolism (Wikipedia). Cardiolipin biosynthesis occurs mainly in the mitochondria, but there also exists an alternative synthesis route for CDP-diacylglycerol that takes place in the endoplasmic reticulum. This second route may supplement this pathway. All membrane-localized enzymes are coloured dark green in the image. First, dihydroxyacetone phosphate (or glycerone phosphate) from glycolysis is used by the cytosolic enzyme glycerol-3-phosphate dehydrogenase [NAD(+)] to synthesize sn-glycerol 3-phosphate. Second, the mitochondrial outer membrane enzyme glycerol-3-phosphate acyltransferase esterifies an acyl-group to the sn-1 position of sn-glycerol 3-phosphate to form 1-acyl-sn-glycerol 3-phosphate (lysophosphatidic acid or LPA). Third, the enzyme 1-acyl-sn-glycerol-3-phosphate acyltransferase converts LPA into phosphatidic acid (PA or 1,2-diacyl-sn-glycerol 3-phosphate) by esterifying an acyl-group to the sn-2 position of the glycerol backbone. PA is then transferred to the inner mitochondrial membrane to continue cardiolipin synthesis. Fourth, magnesium-dependent phosphatidate cytidylyltransferase catalyzes the conversion of PA into CDP-diacylglycerol. Fifth, CDP-diacylglycerol--glycerol-3-phosphate 3-phosphatidyltransferase synthesizes phosphatidylglycerophosphate (PGP). Sixth, phosphatidylglycerophosphatase and protein-tyrosine phosphatase dephosphorylates PGP to form phosphatidylglycerol (PG). Last, cardiolipin synthase catalyzes the synthesis of cardiolipin by transferring a phosphatidyl group from a second CDP-diacylglycerol to PG. It requires a divalent metal cation cofactor.

References:
PMID 15057822, PMID 22673903, PMID 15489334, PMID 15632090